glycine biosynthesis II in an organism or community that the file does not name
Subsystem of Prokaryote_Universal (emmamglass/reconstructor), a genome-scale metabolic model of an organism or community that the file does not name. It holds 8 reactions.
The model file names no subsystems; reactions are grouped by the subsystem or pathway that their identifiers have in BiGG, VMH, KEGG or MetaCyc, so a group may be only a fragment of its pathway.

- Glycine + H+ + PROTEIN-LIPOYLLYSINE <=> CO2 + AMINOMETHYLDIHYDROLIPOYL-GCVH in the cytosol. Glycine:H-Protein-Lipoyllysine Oxidoreductase (Decarboxylating, Acceptor-Amino-Methylating) (EC 1.4.4.2), no gene assigned.
- Glycine + H+ + PROTEIN-LIPOYLLYSINE <=> CO2 + AMINOMETHYLDIHYDROLIPOYL-GCVH in the cytosol. Glycine:H-Protein-Lipoyllysine Oxidoreductase (Decarboxylating, Acceptor-Amino-Methylating) (EC 1.4.4.2), no gene assigned.
- Tetrahydrofolate + AMINOMETHYLDIHYDROLIPOYL-GCVH <=> NH3 + 5-10-Methylenetetrahydrofolate + DIHYDROLIPOYL-GCVH in the cytosol. [Protein]-8-S-Aminomethyldihydrolipoyllysine:Tetrahydrofolate Aminomethyltransferase (Ammonia-Forming) (EC 2.1.2.10), no gene assigned.
- Tetrahydrofolate + AMINOMETHYLDIHYDROLIPOYL-GCVH <=> NH3 + 5-10-Methylenetetrahydrofolate + DIHYDROLIPOYL-GCVH in the cytosol. [Protein]-8-S-Aminomethyldihydrolipoyllysine:Tetrahydrofolate Aminomethyltransferase (Ammonia-Forming) (EC 2.1.2.10), no gene assigned.
- NAD + DIHYDROLIPOYL-GCVH <=> NADH + H+ + PROTEIN-LIPOYLLYSINE in the cytosol. RXN-8629 (EC 1.8.1.4), no gene assigned.
- NAD + DIHYDROLIPOYL-GCVH <=> NADH + H+ + PROTEIN-LIPOYLLYSINE in the cytosol. RXN-8629 (EC 1.8.1.4), no gene assigned.
- NAD + DIHYDROLIPOYL-GCVH <=> NADH + H+ + PROTEIN-LIPOYLLYSINE in the cytosol. RXN-8629 (EC 1.8.1.4), no gene assigned.
- NAD + DIHYDROLIPOYL-GCVH <=> NADH + H+ + PROTEIN-LIPOYLLYSINE in the cytosol. RXN-8629 (EC 1.8.1.4), no gene assigned.